Amino sugar and nucleotide sugar metabolism in Saccharophagus degradans 2-40
Subsystem of KBase model GCF_000013665.1, a genome-scale metabolic model of Saccharophagus degradans 2-40. It holds 10 reactions and 11 genes.
The model file names no subsystems; reactions are grouped by the subsystem or pathway that their identifiers have in BiGG, VMH, KEGG or MetaCyc, so a group may be only a fragment of its pathway.

reaction | equation | compartment | EC | gene rule | PMID
N-Acetyl-D-glucosamine-6-phosphate amidohydrolase | H2O + N-Acetyl-D-glucosamine 6-phosphate <-> Acetate + D-Glucosamine phosphate | cytosol | 3.5.1.25 | nagA | -
D-glucosamine-6-phosphate aminohydrolase (ketol isomerizing) | H2O + D-Glucosamine phosphate -> NH3 + D-fructose-6-phosphate | cytosol | 3.5.99.6 | SDE_RS15930 | -
D-Glucosamine 1-phosphate 1,6-phosphomutase | D-Glucosamine1-phosphate <-> D-Glucosamine phosphate | cytosol | 5.4.2.10 | glmM | -
UDP-N-acetylmuramate:NADP+ oxidoreductase | NADP + UDP-MurNAc <-> NADPH + H+ + UDP-N-acetylglucosamine enolpyruvate | cytosol | 1.1.1.158, 1.3.1.98 | murB | -
Phosphoenolpyruvate:UDP-N-acetyl-D-glucosamine 1-carboxyvinyl-transferase | UDP-N-acetylglucosamine + Phosphoenolpyruvate <-> Phosphate + UDP-N-acetylglucosamine enolpyruvate | cytosol | 2.5.1.7 | murA | -
chitobiose N-acetylglucosaminohydrolase | H2O + Chitobiose -> 2 N-Acetyl-D-glucosamine | cytosol | 3.2.1.52 | SDE_RS17120 and SDE_RS15910 | -
N-acetyl-D-glucosamine 2-epimerase | N-Acetyl-D-glucosamine <-> N-Acetyl-D-mannosamine | cytosol | 2.7.1.59, 5.1.3.8 | SDE_RS02760 | -
Acetyl-CoA:D-glucosamine-1-phosphate N-acetyltransferase | Acetyl-CoA + D-Glucosamine1-phosphate -> CoA + H+ + N-Acetyl-D-glucosamine1-phosphate | cytosol | 2.3.1.157 | glmU | -
UTP:N-acetyl-alpha-D-glucosamine-1-phosphate uridylyltransferase | UTP + N-Acetyl-D-glucosamine1-phosphate <-> PPi + UDP-N-acetylglucosamine | cytosol | 2.7.7.23 | glmU | -
UDP-N-acetyl-D-glucosamine 4-epimerase | UDP-N-acetylglucosamine <-> UDP-N-acetyl-D-galactosamine | cytosol | 5.1.3.2, 5.1.3.7 | galE and SDE_RS10445 | -

Genes: galE, SDE_RS10445, nagA, SDE_RS15930, murB, murA, SDE_RS17120, SDE_RS15910, glmU, SDE_RS02760, glmM